One subsystem of Generated by homology with MetaCyc database (JunGeng/Microbiota-D3), a genome-scale metabolic model of Bacteroides xylanisolvens: 5 reactions and 7 genes.

1. 2,3-bisphosphoglycerate-independent phosphoglycerate mutase;2,3-bisphosphoglycerate-dependent phosphoglycerate mutase;cofactor-independent phosphoglycerate mutase, EC 5.4.2.12
   2-phospho-D-glycerate ⇌ 3-phospho-D-glycerate  (system)
   Genes: WP_008024100.1 or WP_118407184.1

2. phosphoglycerate kinase;3-phosphoglycerate kinase, EC 2.7.2.3
   ATP + 3-phospho-D-glycerate ⇌ ADP + 3-phospho-D-glyceroyl-phosphate  (system)
   Genes: INE92_RS11540 [WP_004300866.1]

3. enolase;phosphoglycerate enolase;phosphopyruvate hydratase, EC 4.2.1.11
   2-phospho-D-glycerate ⇌ phosphoenolpyruvate + H2O  (system)
   Genes: WP_141409022.1

4. pyruvate kinase, EC 2.7.1.40
   ADP + phosphoenolpyruvate + H+ → ATP + pyruvate  (system)
   Genes: WP_004317152.1

5. pyruvate dehydrogenase
   CoA + NAD+ + pyruvate → acetyl-CoA + CO2 + NADH  (system)
   Genes: WP_141408669.1 or WP_141409109.1

Genes: WP_008024100.1, WP_118407184.1, WP_141409022.1, WP_141408669.1, WP_141409109.1, INE92_RS11540, WP_004317152.1

Subsystem: 1-butanol autotrophic biosynthesis (engineered)